AGORA2 Bacillus atrophaeus 1013 1: Selenoamino acid metabolism
Organism: Bacillus atrophaeus 1013 1
4 reactions and 12 genes.

1. Cystathionine Gamma-Lyase, EC 4.4.1.1
   H2O + selenomethionine ⇌ 2-Oxobutanoate + Methaneselenol + Ammonium  (cytosol)
   Genes: 723888.3.1785.peg

2. Se-Adenosylselenohomocysteine Hydrolase, EC 3.3.1.1
   H2O + Se-Adenosylselenohomocysteine → Adenosine + Selenohomocysteine  (cytosol)
   Genes: WP_003325058.1 or AAHT65_RS06580 or WP_003326602.1 or WP_003327129.1 or WP_003327145.1

3. Selanocystathionine Beta-Synthase, EC 4.2.1.22
   Selenohomocysteine + L-serine → H2O + Selenocystathionine  (cytosol)
   Genes: BATR131_RS08390

4. selenocysteine synthase, EC 2.9.1.1
   Selenophosphate + L-Seryl-tRNA(Sec) → H+ + phosphate + L-Selenocysteinyl-tRNA(Sec)  (cytosol)
   Genes: WP_003325051.1 or BATR131_RS01530 or WP_003327933.1 or WP_003325767.1 or BATR131_RS17205

Genes: 723888.3.1785.peg, WP_003325058.1, AAHT65_RS06580, WP_003326602.1, WP_003327129.1, WP_003327145.1, WP_003325051.1, BATR131_RS01530, WP_003327933.1, WP_003325767.1, BATR131_RS17205, BATR131_RS08390